Sterol Metabolism in Komagataella phaffii GS115
Subsystem of modelPP_Inulinase (edkerk/pcSecYeastSpecies), a genome-scale metabolic model of Komagataella phaffii GS115. It holds 3 reactions.
The model file names no subsystems; reactions are grouped by the subsystem or pathway that their identifiers have in BiGG, VMH, KEGG or MetaCyc, so a group may be only a fragment of its pathway.

- 2 H+ + 3 Oxygen + 3 NADPH + 4-methylzymosterol => 4 H2O + 3 NADP + zymosterol intermediate 1 (4alpha-carboxy-5alpha-cholesta-8,24-dien-3beta-ol) in the cytoplasm. C-4 sterol methyl oxidase (4-methylzymosterol), no gene assigned.
- NAD+ + zymosterol intermediate 1 (4alpha-carboxy-5alpha-cholesta-8,24-dien-3beta-ol) => CO2 + NADH + zymosterol intermediate 2 in the cytoplasm. C-3 sterol dehydrogenase (zymosterol) (EC 5.3.3.1), no gene assigned.
- H+ + NADPH + zymosterol intermediate 2 => NADP + zymosterol in the cytoplasm. C-3 sterol keto reductase (zymosterol), no gene assigned.